Cardiolipin Biosynthesis CL(16:0/16:0/16:1(9Z)/22:5(7Z,10Z,13Z,16Z,19Z)) (SMP0077169, PW078185)

Organism: Bos taurus
Category: Metabolite Pathway / Metabolic
Propagated by homology from SMP0026972

Description:
Cardiolipin (CL) is an important component of the inner mitochondrial membrane where it constitutes about 20% of the total lipid composition. It is essential for the optimal function of numerous enzymes that are involved in mitochondrial energy metabolism. (Wikipedia) Cardiolipin biosynthesis occurs mainly in the mitochondria, but there also exists an alternative synthesis route for CDP-diacylglycerol that takes place in the endoplasmic reticulum. This second route may supplement this pathway. All membrane-localized enzymes are coloured dark green in the image. First, dihydroxyacetone phosphate (or glycerone phosphate) from glycolysis is used by the cytosolic enzyme glycerol-3-phosphate dehydrogenase [NAD(+)] to synthesize sn-glycerol 3-phosphate. Second, the mitochondrial outer membrane enzyme glycerol-3-phosphate acyltransferase esterifies an acyl-group to the sn-1 position of sn-glycerol 3-phosphate to form 1-acyl-sn-glycerol 3-phosphate (lysophosphatidic acid or LPA). Third, the enzyme 1-acyl-sn-glycerol-3-phosphate acyltransferase converts LPA into phosphatidic acid (PA or 1,2-diacyl-sn-glycerol 3-phosphate) by esterifying an acyl-group to the sn-2 position of the glycerol backbone. PA is then transferred to the inner mitochondrial membrane to continue cardiolipin synthesis. Fourth, magnesium-dependent phosphatidate cytidylyltransferase catalyzes the conversion of PA into CDP-diacylglycerol. Fifth, CDP-diacylglycerol--glycerol-3-phosphate 3-phosphatidyltransferase synthesizes phosphatidylglycerophosphate (PGP). Sixth, phosphatidylglycerophosphatase and protein-tyrosine phosphatase dephosphorylates PGP to form phosphatidylglycerol (PG). Last, cardiolipin synthase catalyzes the synthesis of cardiolipin by transferring a phosphatidyl group from a second CDP-diacylglycerol to PG. It requires a divalent metal cation cofactor.

Steps:
1. NADH + Dihydroxyacetone phosphate + Hydrogen Ion => NAD + Glycerol 3-phosphate; catalysed by Glycerol-3-phosphate dehydrogenase [NAD(+)], cytoplasmic (GPD1)
2. Palmityl-CoA + Glycerol 3-phosphate => Coenzyme A + LPA(16:0/0:0); catalysed by Dihydroxyacetone phosphate acyltransferase (GNPAT)
3. Palmityl-CoA + LPA(16:0/0:0) => Coenzyme A + PA(16:0/16:0); catalysed by 1-acyl-sn-glycerol-3-phosphate acyltransferase delta (AGPAT4)
4. Transport: PA(16:0/16:0) [Mitochondrial Outer Membrane] => PA(16:0/16:0) [Mitochondrial Inner Membrane]
5. Cytidine triphosphate + PA(16:0/16:0) => Pyrophosphate + CDP-DG(16:0/16:0); catalysed by Phosphatidate cytidylyltransferase 2 (CDS2); EC 2.7.7.41
6. Glycerol 3-phosphate + CDP-DG(16:0/16:0) => Cytidine monophosphate + PGP(16:0/16:0); catalysed by CDP-diacylglycerol--glycerol-3-phosphate 3-phosphatidyltransferase, mitochondrial (PGS1); EC 2.7.8.5
7. Water + PGP(16:0/16:0) => PG(16:0/16:0) + Phosphate; catalysed by Protein tyrosine phosphatase, mitochondrial 1 (PTPMT1)
8. PG(16:0/16:0) + CDP-DG(16:1(9Z)/22:5(7Z,10Z,13Z,16Z,19Z)) => Cytidine monophosphate + CL(16:0/16:0/16:1(9Z)/22:5(7Z,10Z,13Z,16Z,19Z)); catalysed by CRLS1 protein (CRLS1)

Linked pathways:
Glycolysis via Dihydroxyacetone phosphate

Proteins:
Glycerol-3-phosphate dehydrogenase [NAD(+)], cytoplasmic (GPD1, Q5EA88); Phosphatidate cytidylyltransferase 2 (CDS2, A0JNC1); Dihydroxyacetone phosphate acyltransferase (GNPAT, A4IF87); CDP-diacylglycerol--glycerol-3-phosphate 3-phosphatidyltransferase, mitochondrial (PGS1, Q2KJ28); CRLS1 protein (CRLS1, A5PJS7); Protein tyrosine phosphatase, mitochondrial 1 (PTPMT1, Q2NKZ7); 1-acyl-sn-glycerol-3-phosphate acyltransferase delta (AGPAT4, Q5E9R2)

Metabolites:
CDP-DG(16:0/16:0); CDP-DG(16:1(9Z)/22:5(7Z,10Z,13Z,16Z,19Z)); CL(16:0/16:0/16:1(9Z)/22:5(7Z,10Z,13Z,16Z,19Z)); Coenzyme A; Cytidine monophosphate; Cytidine triphosphate; Dihydroxyacetone phosphate; Glycerol 3-phosphate; Hydrogen Ion; LPA(16:0/0:0); NAD; NADH; PA(16:0/16:0); PG(16:0/16:0); PGP(16:0/16:0); Palmityl-CoA; Phosphate; Pyrophosphate; Water

References:
PMID 22409430, PMID 16305752, PMID 19393038